Dioxin degradation - Acidovorax sp. KKS102
KEGG pathway ack00621
Organism: Acidovorax sp. KKS102 (Prokaryotes > Bacteria > Betaproteobacteria > Acidovorax)
Projected from a reference pathway through KEGG orthologs, so not all of it need apply to this organism.
Class: Metabolism > Xenobiotics biodegradation and metabolism

Dioxins and dioxin-like compounds, including PCDDs, PCDFs and PCBs, are persistent organic pollutants (POPs) that are resistant to environmental degradation. However, POPs can be degraded by certain microorganisms with acquisition of a novel set of enzymes, such as biphenyl degradation by Paraburkholderia xenovorans LB400 involving four novel enzymes encoded in operon-like structures. DDT, another POP, and carbazol are also known to be degraded in similar pathways.

## Biphenyl degradation, biphenyl => 2-oxopent-4-enoate + benzoate (module M00543, partly present)
(1) Biphenyl => cis-2,3-Dihydro-2,3-dihydroxybiphenyl. Biphenyl + Oxygen + NADH + H+ <=> cis-2,3-Dihydro-2,3-dihydroxybiphenyl + NAD+ (R05263, EC 1.14.12.18). Catalysed by biphenyl 2,3-dioxygenase subunit alpha: bphA1 (C380_15925); biphenyl 2,3-dioxygenase subunit beta: bphA2 (C380_15930); biphenyl 2,3-dioxygenase ferredoxin component: bphA3 (C380_15935). Alternatively: Biphenyl + Oxygen + NADPH + H+ <=> cis-2,3-Dihydro-2,3-dihydroxybiphenyl + NADP+ (R05264, EC 1.14.12.18). Catalysed by biphenyl 2,3-dioxygenase subunit alpha: bphA1; biphenyl 2,3-dioxygenase subunit beta: bphA2; biphenyl 2,3-dioxygenase ferredoxin component: bphA3.
(2) cis-2,3-Dihydro-2,3-dihydroxybiphenyl => Biphenyl-2,3-diol. cis-2,3-Dihydro-2,3-dihydroxybiphenyl + NAD+ <=> Biphenyl-2,3-diol + NADH + H+ (R05239, EC 1.3.1.56). Catalysed by cis-2,3-dihydrobiphenyl-2,3-diol dehydrogenase: bphB (C380_15940).
(3) Biphenyl-2,3-diol => 2-Hydroxy-6-oxo-6-phenylhexa-2,4-dienoate. Biphenyl-2,3-diol + Oxygen <=> 2-Hydroxy-6-oxo-6-phenylhexa-2,4-dienoate (R03462, EC 1.13.11.39). Catalysed by biphenyl-2,3-diol 1,2-dioxygenase: bphC (C380_15945).
(4) 2-Hydroxy-6-oxo-6-phenylhexa-2,4-dienoate => 2-Hydroxy-2,4-pentadienoate + Benzoate. 2-Hydroxy-6-oxo-6-phenylhexa-2,4-dienoate + H2O <=> Benzoate + 2-Hydroxy-2,4-pentadienoate (R02606, EC 3.7.1.8). Catalysed by 2,6-dioxo-6-phenylhexa-3-enoate hydrolase: bphD (C380_15950).
(5) New starting compound: 4-Chlorobiphenyl => cis-2,3-Dihydro-2,3-dihydroxy-4'-chlorobiphenyl. 4-Chlorobiphenyl + Oxygen + NADH + H+ <=> cis-2,3-Dihydro-2,3-dihydroxy-4'-chlorobiphenyl + NAD+ (R05261, EC 1.14.12.18). Catalysed by biphenyl 2,3-dioxygenase subunit alpha: bphA1; biphenyl 2,3-dioxygenase subunit beta: bphA2; biphenyl 2,3-dioxygenase ferredoxin component: bphA3. Alternatively: 4-Chlorobiphenyl + Oxygen + NADPH + H+ <=> cis-2,3-Dihydro-2,3-dihydroxy-4'-chlorobiphenyl + NADP+ (R05262, EC 1.14.12.18). Catalysed by biphenyl 2,3-dioxygenase subunit alpha: bphA1; biphenyl 2,3-dioxygenase subunit beta: bphA2; biphenyl 2,3-dioxygenase ferredoxin component: bphA3.
(6) cis-2,3-Dihydro-2,3-dihydroxy-4'-chlorobiphenyl => 2,3-Dihydroxy-4'-chlorobiphenyl. cis-2,3-Dihydro-2,3-dihydroxy-4'-chlorobiphenyl + NAD+ <=> 2,3-Dihydroxy-4'-chlorobiphenyl + NADH + H+ (R05241, EC 1.3.1.56). Catalysed by cis-2,3-dihydrobiphenyl-2,3-diol dehydrogenase: bphB.
(7) 2,3-Dihydroxy-4'-chlorobiphenyl => 2-Hydroxy-6-oxo-6-(4'-chlorophenyl)-hexa-2,4-dienoate. 2,3-Dihydroxy-4'-chlorobiphenyl + Oxygen <=> 2-Hydroxy-6-oxo-6-(4'-chlorophenyl)-hexa-2,4-dienoate (R05245, EC 1.13.11.39). Catalysed by biphenyl-2,3-diol 1,2-dioxygenase: bphC.
(8) 2-Hydroxy-6-oxo-6-(4'-chlorophenyl)-hexa-2,4-dienoate => 2-Hydroxy-2,4-pentadienoate + 4-Chlorobenzoate. 2-Hydroxy-6-oxo-6-(4'-chlorophenyl)-hexa-2,4-dienoate + H2O <=> 4-Chlorobenzoate + 2-Hydroxy-2,4-pentadienoate (R05359, EC 3.7.1.8). Catalysed by 2,6-dioxo-6-phenylhexa-3-enoate hydrolase: bphD.

## Further reactions
- 2-Hydroxy-2,4-pentadienoate => 4-Hydroxy-2-oxopentanoate. 2-Hydroxy-2,4-pentadienoate + H2O <=> 4-Hydroxy-2-oxopentanoate (R02601, EC 4.2.1.80). Catalysed by 2-keto-4-pentenoate hydratase: C380_21735, C380_10660, bphE (C380_15905).
- 4-Hydroxy-2-oxopentanoate => Pyruvate + Acetaldehyde. Acetaldehyde + Pyruvate <=> 4-Hydroxy-2-oxopentanoate (R00750, EC 4.1.3.39). Catalysed by 4-hydroxy 2-oxovalerate aldolase: bphF (C380_15915).
- Acetaldehyde => Acetyl-CoA. Acetaldehyde + CoA + NAD+ <=> Acetyl-CoA + NADH + H+ (R00228, EC 1.2.1.10). Catalysed by acetaldehyde dehydrogenase: bphG (C380_15910).
- 1,1-Dichloro-2,2-bis(4-chlorophenyl)ethylene => cis-3-[2,2-Dichloro-1-(4-chlorophenyl)vinyl]-6-chlorocyclohexa-3,5-diene-1,2-diol. 1,1-Dichloro-2,2-bis(4-chlorophenyl)ethylene + NADH + H+ + Oxygen <=> cis-3-[2,2-Dichloro-1-(4-chlorophenyl)vinyl]-6-chlorocyclohexa-3,5-diene-1,2-diol + NAD+ (R05475, EC 1.14.12.-). Catalysed by biphenyl 2,3-dioxygenase subunit alpha: bphA1; biphenyl 2,3-dioxygenase subunit beta: bphA2; biphenyl 2,3-dioxygenase ferredoxin component: bphA3.
- 1,1-Dichloro-2-(dihydroxy-4'-chlorophenyl)-2-(4'-chlorophenyl)ethylene => 6-Oxo-2-hydroxy-7-(4'-chlorophenyl)-3,8,8-trichloroocta-2E,4E,7E-trienoate. 1,1-Dichloro-2-(dihydroxy-4'-chlorophenyl)-2-(4'-chlorophenyl)ethylene + Oxygen <=> 6-Oxo-2-hydroxy-7-(4'-chlorophenyl)-3,8,8-trichloroocta-2E,4E,7E-trienoate (R05256, EC 1.13.11.-). Catalysed by biphenyl-2,3-diol 1,2-dioxygenase: bphC.
- 2-Hydroxymuconate <=> gamma-Oxalocrotonate (R03966, EC 5.3.2.6). Catalysed by 4-oxalocrotonate tautomerase: C380_06450, C380_22355.
